Metabolic pathways - Desulfomicrobium orale (part 3 of 5)
KEGG pathway doa01100
Organism: Desulfomicrobium orale (Prokaryotes > Bacteria > Thermodesulfobacteriota > Desulfomicrobium)
Projected from a reference pathway through KEGG orthologs, so not all of it need apply to this organism.

Cobalamin biosynthesis, cobyrinate a,c-diamide => cobalamin (module M00122, partly present):
7) N1-(5-Phospho-alpha-D-ribosyl)-5,6-dimethylbenzimidazole <=> alpha-Ribazole. Reaction R04594. No gene is listed for this step.
8) Adenosine-GDP-cobinamide + alpha-Ribazole <=> Cobamide coenzyme. Cobamide coenzyme + GMP <=> Adenosine-GDP-cobinamide + alpha-Ribazole (R05223, EC 2.7.8.26). Catalysed by adenosylcobinamide-GDP ribazoletransferase: AXF15_07050.

Riboflavin biosynthesis, plants and bacteria, GTP => riboflavin/FMN/FAD (module M00125, partly present):
1) GTP <=> 2,5-Diamino-6-(5-phospho-D-ribosylamino)pyrimidin-4(3H)-one. GTP + 4 H2O <=> Formate + 2,5-Diamino-6-(5-phospho-D-ribosylamino)pyrimidin-4(3H)-one + 2 Orthophosphate (R00425, EC 3.5.4.25). Catalysed by 3,4-dihydroxy 2-butanone 4-phosphate synthase / GTP cyclohydrolase II: AXF15_06385.
2) 2,5-Diamino-6-(5-phospho-D-ribosylamino)pyrimidin-4(3H)-one <=> 5-Amino-6-(5'-phosphoribosylamino)uracil. 2,5-Diamino-6-(5-phospho-D-ribosylamino)pyrimidin-4(3H)-one + H2O <=> 5-Amino-6-(5'-phosphoribosylamino)uracil + Ammonia (R03459, EC 3.5.4.26). Catalysed by diaminohydroxyphosphoribosylaminopyrimidine deaminase / 5-amino-6-(5-phosphoribosylamino)uracil reductase: AXF15_06375.
3) 5-Amino-6-(5'-phosphoribosylamino)uracil <=> 5-Amino-6-(5'-phospho-D-ribitylamino)uracil. 5-Amino-6-(5'-phospho-D-ribitylamino)uracil + NADP+ <=> 5-Amino-6-(5'-phosphoribosylamino)uracil + NADPH + H+ (R03458, EC 1.1.1.193). Catalysed by diaminohydroxyphosphoribosylaminopyrimidine deaminase / 5-amino-6-(5-phosphoribosylamino)uracil reductase: AXF15_06375.
4) 5-Amino-6-(5'-phospho-D-ribitylamino)uracil <=> 5-Amino-6-(1-D-ribitylamino)uracil. Reaction R07280. No gene is listed for this step.
5) New starting compound: D-Ribulose 5-phosphate <=> L-3,4-Dihydroxybutan-2-one 4-phosphate. D-Ribulose 5-phosphate <=> L-3,4-Dihydroxybutan-2-one 4-phosphate + Formate (R07281, EC 4.1.99.12). Catalysed by 3,4-dihydroxy 2-butanone 4-phosphate synthase / GTP cyclohydrolase II: AXF15_06385.
6) 5-Amino-6-(1-D-ribitylamino)uracil + L-3,4-Dihydroxybutan-2-one 4-phosphate <=> 6,7-Dimethyl-8-(D-ribityl)lumazine. 5-Amino-6-(1-D-ribitylamino)uracil + L-3,4-Dihydroxybutan-2-one 4-phosphate <=> 6,7-Dimethyl-8-(D-ribityl)lumazine + 2 H2O + Orthophosphate (R04457, EC 2.5.1.78). Catalysed by 6,7-dimethyl-8-ribityllumazine synthase: ribH (AXF15_06390).
7) 6,7-Dimethyl-8-(D-ribityl)lumazine <=> Riboflavin. 2 6,7-Dimethyl-8-(D-ribityl)lumazine <=> Riboflavin + 5-Amino-6-(1-D-ribitylamino)uracil (R00066, EC 2.5.1.9). Catalysed by riboflavin synthase: AXF15_06380.
8) Riboflavin <=> FMN. ATP + Riboflavin <=> ADP + FMN (R00549, EC 2.7.1.26). Catalysed by riboflavin kinase / FMN adenylyltransferase: AXF15_06035.
9) FMN <=> FAD. ATP + FMN <=> Diphosphate + FAD (R00161, EC 2.7.7.2). Catalysed by riboflavin kinase / FMN adenylyltransferase: AXF15_06035.

Deoxyribonucleotide biosynthesis, ADP/GDP/CDP/UDP => dATP/dGTP/dCTP/dUTP (module M00053, partly present):
1) ADP <=> dADP. dADP + Thioredoxin disulfide + H2O <=> Thioredoxin + ADP (R02017, EC 1.17.4.1). Catalysed by ribonucleoside-diphosphate reductase alpha chain: AXF15_04420.
2) dADP <=> dATP. ATP + dADP <=> ADP + dATP (R01137, EC 2.7.4.6). Catalysed by nucleoside-diphosphate kinase: AXF15_03720.
3) New starting compound: GDP <=> dGDP. dGDP + Thioredoxin disulfide + H2O <=> GDP + Thioredoxin (R02019, EC 1.17.4.1). Catalysed by ribonucleoside-diphosphate reductase alpha chain: AXF15_04420.
4) dGDP <=> dGTP. ATP + dGDP <=> ADP + dGTP (R01857, EC 2.7.4.6). Catalysed by nucleoside-diphosphate kinase: AXF15_03720.
5) New starting compound: CDP <=> dCDP. dCDP + Thioredoxin disulfide + H2O <=> Thioredoxin + CDP (R02024, EC 1.17.4.1). Catalysed by ribonucleoside-diphosphate reductase alpha chain: AXF15_04420.
6) dCDP <=> dCTP. ATP + dCDP <=> ADP + dCTP (R02326, EC 2.7.4.6). Catalysed by nucleoside-diphosphate kinase: AXF15_03720.
7) New starting compound: UDP <=> dUDP. dUDP + Thioredoxin disulfide + H2O <=> Thioredoxin + UDP (R02018, EC 1.17.4.1). Catalysed by ribonucleoside-diphosphate reductase alpha chain: AXF15_04420.
8) dUDP <=> dUTP. ATP + dUDP <=> ADP + dUTP (R02331, EC 2.7.4.6). Catalysed by nucleoside-diphosphate kinase: AXF15_03720.

Lysine biosynthesis, succinyl-DAP pathway, aspartate => lysine (module M00016, partly present):
1) L-Aspartate <=> 4-Phospho-L-aspartate. ATP + L-Aspartate <=> ADP + 4-Phospho-L-aspartate (R00480, EC 2.7.2.4). Catalysed by aspartate kinase: AXF15_01600, AXF15_08080.
2) 4-Phospho-L-aspartate <=> L-Aspartate 4-semialdehyde. L-Aspartate 4-semialdehyde + Orthophosphate + NADP+ <=> 4-Phospho-L-aspartate + NADPH + H+ (R02291, EC 1.2.1.11). Catalysed by aspartate-semialdehyde dehydrogenase: AXF15_11920.
3) L-Aspartate 4-semialdehyde <=> (2S,4S)-4-Hydroxy-2,3,4,5-tetrahydrodipicolinate. L-Aspartate 4-semialdehyde + Pyruvate <=> (2S,4S)-4-Hydroxy-2,3,4,5-tetrahydrodipicolinate + H2O (R10147, EC 4.3.3.7). Catalysed by 4-hydroxy-tetrahydrodipicolinate synthase: AXF15_08665.
4) (2S,4S)-4-Hydroxy-2,3,4,5-tetrahydrodipicolinate <=> 2,3,4,5-Tetrahydrodipicolinate. 2,3,4,5-Tetrahydrodipicolinate + NAD+ + H2O <=> (2S,4S)-4-Hydroxy-2,3,4,5-tetrahydrodipicolinate + NADH + H+ (R04198, EC 1.17.1.8). Catalysed by 4-hydroxy-tetrahydrodipicolinate reductase: AXF15_12080. Alternatively: 2,3,4,5-Tetrahydrodipicolinate + NADP+ + H2O <=> (2S,4S)-4-Hydroxy-2,3,4,5-tetrahydrodipicolinate + NADPH + H+ (R04199, EC 1.17.1.8). Catalysed by 4-hydroxy-tetrahydrodipicolinate reductase: AXF15_12080.
5) 2,3,4,5-Tetrahydrodipicolinate <=> N-Succinyl-2-L-amino-6-oxoheptanedioate. Reaction R04365. No gene is listed for this step.
6) N-Succinyl-2-L-amino-6-oxoheptanedioate <=> N-Succinyl-LL-2,6-diaminoheptanedioate. N-Succinyl-LL-2,6-diaminoheptanedioate + 2-Oxoglutarate <=> N-Succinyl-2-L-amino-6-oxoheptanedioate + L-Glutamate (R04475, EC 2.6.1.17). Catalysed by acetylornithine/N-succinyldiaminopimelate aminotransferase: AXF15_03765.
7) N-Succinyl-LL-2,6-diaminoheptanedioate <=> LL-2,6-Diaminoheptanedioate. N-Succinyl-LL-2,6-diaminoheptanedioate + H2O <=> Succinate + LL-2,6-Diaminoheptanedioate (R02734, EC 3.5.1.18). Catalysed by succinyl-diaminopimelate desuccinylase: AXF15_05750.
8) LL-2,6-Diaminoheptanedioate <=> meso-2,6-Diaminoheptanedioate. Reaction R02735. No gene is listed for this step.
9) meso-2,6-Diaminoheptanedioate <=> L-Lysine. meso-2,6-Diaminoheptanedioate <=> L-Lysine + CO2 (R00451, EC 4.1.1.20). Catalysed by diaminopimelate decarboxylase: AXF15_00265.

Pimeloyl-ACP biosynthesis, BioC-BioH pathway, malonyl-ACP => pimeloyl-ACP (module M00572, partly present):
1) Malonyl-[acyl-carrier protein] <=> Malonyl-[acp] methyl ester. Reaction R09543. No gene is listed for this step.
2) Malonyl-[acp] methyl ester <=> 3-Ketoglutaryl-[acp] methyl ester. Malonyl-[acp] methyl ester + Malonyl-[acyl-carrier protein] <=> 3-Ketoglutaryl-[acp] methyl ester + CO2 + Acyl-carrier protein (R10115, EC 2.3.1.179, 2.3.1.41). Catalysed by 3-oxoacyl-[acyl-carrier-protein] synthase I: AXF15_06230; 3-oxoacyl-[acyl-carrier-protein] synthase II: AXF15_06240, AXF15_06360, AXF15_08785.
3) 3-Ketoglutaryl-[acp] methyl ester <=> 3-Hydroxyglutaryl-[acp] methyl ester. 3-Ketoglutaryl-[acp] methyl ester + NADPH + H+ <=> 3-Hydroxyglutaryl-[acp] methyl ester + NADP+ (R10116, EC 1.1.1.100). Catalysed by 3-oxoacyl-[acyl-carrier protein] reductase: fabG, AXF15_06350, AXF15_08795.
4) 3-Hydroxyglutaryl-[acp] methyl ester <=> Enoylglutaryl-[acp] methyl ester. 3-Hydroxyglutaryl-[acp] methyl ester <=> Enoylglutaryl-[acp] methyl ester + H2O (R10117, EC 4.2.1.59). Catalysed by 3-hydroxyacyl-[acyl-carrier-protein] dehydratase: AXF15_01990, AXF15_07085.
5) Enoylglutaryl-[acp] methyl ester <=> Glutaryl-[acp] methyl ester. Enoylglutaryl-[acp] methyl ester + NADPH + H+ <=> Glutaryl-[acp] methyl ester + NADP+ (R10118, EC 1.3.1.10). Catalysed by enoyl-[acyl-carrier protein] reductase I: AXF15_05485.
6) Glutaryl-[acp] methyl ester <=> 3-Ketopimeloyl-[acp] methyl ester. Glutaryl-[acp] methyl ester + Malonyl-[acyl-carrier protein] <=> 3-Ketopimeloyl-[acp] methyl ester + CO2 + Acyl-carrier protein (R10119, EC 2.3.1.179, 2.3.1.41). Catalysed by 3-oxoacyl-[acyl-carrier-protein] synthase I: AXF15_06230; 3-oxoacyl-[acyl-carrier-protein] synthase II: AXF15_06240, AXF15_06360, AXF15_08785.
7) 3-Ketopimeloyl-[acp] methyl ester <=> 3-Hydroxypimeloyl-[acp] methyl ester. 3-Ketopimeloyl-[acp] methyl ester + NADPH + H+ <=> 3-Hydroxypimeloyl-[acp] methyl ester + NADP+ (R10120, EC 1.1.1.100). Catalysed by 3-oxoacyl-[acyl-carrier protein] reductase: fabG, AXF15_06350, AXF15_08795.
8) 3-Hydroxypimeloyl-[acp] methyl ester <=> Enoylpimeloyl-[acp] methyl ester. 3-Hydroxypimeloyl-[acp] methyl ester <=> Enoylpimeloyl-[acp] methyl ester + H2O (R10121, EC 4.2.1.59). Catalysed by 3-hydroxyacyl-[acyl-carrier-protein] dehydratase: AXF15_01990, AXF15_07085.
9) Enoylpimeloyl-[acp] methyl ester <=> Pimeloyl-[acyl-carrier protein] methyl ester. Enoylpimeloyl-[acp] methyl ester + NADPH + H+ <=> Pimeloyl-[acyl-carrier protein] methyl ester + NADP+ (R10122, EC 1.3.1.10). Catalysed by enoyl-[acyl-carrier protein] reductase I: AXF15_05485.
10) Pimeloyl-[acyl-carrier protein] methyl ester <=> Pimeloyl-[acyl-carrier protein]. Reaction R09725. No gene is listed for this step.

Methionine biosynthesis, aspartate => homoserine => methionine (module M00017, partly present):
1) L-Aspartate <=> 4-Phospho-L-aspartate. Reaction R00480 (AXF15_01600, AXF15_08080), as in step 1 of module M00016.
2) 4-Phospho-L-aspartate <=> L-Aspartate 4-semialdehyde. Reaction R02291 (AXF15_11920), as in step 2 of module M00016.
3) L-Aspartate 4-semialdehyde <=> L-Homoserine. L-Homoserine + NAD+ <=> L-Aspartate 4-semialdehyde + NADH + H+ (R01773, EC 1.1.1.3). Catalysed by homoserine dehydrogenase: AXF15_01945. Alternatively: L-Homoserine + NADP+ <=> L-Aspartate 4-semialdehyde + NADPH + H+ (R01775, EC 1.1.1.3). Catalysed by homoserine dehydrogenase: AXF15_01945.
4) L-Homoserine <=> O-Succinyl-L-homoserine. Succinyl-CoA + L-Homoserine <=> CoA + O-Succinyl-L-homoserine (R01777, EC 2.3.1.46). Catalysed by homoserine O-acetyltransferase/O-succinyltransferase: metX (AXF15_13015).
5) O-Succinyl-L-homoserine <=> L-Cystathionine. Reaction R03260. No gene is listed for this step.
6) From the product of step 3: L-Homoserine <=> O-Phospho-L-homoserine. Reaction R01771. No gene is listed for this step.
7) O-Phospho-L-homoserine <=> L-Cystathionine. Reaction R13363. No gene is listed for this step.
8) L-Cystathionine <=> L-Homocysteine. Reaction R01286. No gene is listed for this step.
9) L-Homocysteine <=> L-Methionine. 5-Methyltetrahydrofolate + L-Homocysteine <=> Tetrahydrofolate + L-Methionine (R00946, EC 2.1.1.13). Catalysed by 5-methyltetrahydrofolate--homocysteine methyltransferase: AXF15_09320. Alternatively: 5-Methyltetrahydropteroyltri-L-glutamate + L-Homocysteine <=> Tetrahydropteroyltri-L-glutamate + L-Methionine (R04405, EC 2.1.1.14). Catalysed by 5-methyltetrahydropteroyltriglutamate--homocysteine methyltransferase: AXF15_06625.

Siroheme biosynthesis, glutamyl-tRNA => siroheme (module M00846, partly present):
1) L-Glutamyl-tRNA(Glu) <=> (S)-4-Amino-5-oxopentanoate. L-Glutamyl-tRNA(Glu) + NADPH + H+ <=> (S)-4-Amino-5-oxopentanoate + tRNA(Glu) + NADP+ (R04109, EC 1.2.1.70). Catalysed by glutamyl-tRNA reductase: AXF15_09495.
2) (S)-4-Amino-5-oxopentanoate <=> 5-Aminolevulinate. 5-Aminolevulinate <=> (S)-4-Amino-5-oxopentanoate (R02272, EC 5.4.3.8). Catalysed by glutamate-1-semialdehyde 2,1-aminomutase: AXF15_03650.
3) 5-Aminolevulinate <=> Porphobilinogen. 2 5-Aminolevulinate <=> Porphobilinogen + 2 H2O (R00036, EC 4.2.1.24). Catalysed by porphobilinogen synthase: AXF15_04755.
4) Porphobilinogen <=> Hydroxymethylbilane. 4 Porphobilinogen + H2O <=> Hydroxymethylbilane + 4 Ammonia (R00084, EC 2.5.1.61). Catalysed by hydroxymethylbilane synthase: AXF15_04535.
5) Hydroxymethylbilane <=> Uroporphyrinogen III. Hydroxymethylbilane <=> Uroporphyrinogen III + H2O (R03165, EC 4.2.1.75). Catalysed by uroporphyrinogen III methyltransferase / synthase: AXF15_11590.
6) Uroporphyrinogen III <=> Precorrin 2. Reaction R03194 (AXF15_11590), as in step 1 of module M00924.
7) Precorrin 2 <=> Sirohydrochlorin. Reaction R03947 (AXF15_09505), as in step 2 of module M00924.
8) Sirohydrochlorin <=> Siroheme. Reaction R02864. No gene is listed for this step.

Histidine biosynthesis, PRPP => histidine (module M00026, partly present):
1) 5-Phospho-alpha-D-ribose 1-diphosphate <=> 1-(5-Phospho-D-ribosyl)-ATP. 1-(5-Phospho-D-ribosyl)-ATP + Diphosphate <=> ATP + 5-Phospho-alpha-D-ribose 1-diphosphate (R01071, EC 2.4.2.17). Catalysed by ATP phosphoribosyltransferase: AXF15_05070.
2) 1-(5-Phospho-D-ribosyl)-ATP <=> Phosphoribosyl-AMP. Reaction R04035. No gene is listed for this step.
3) Phosphoribosyl-AMP <=> 5-(5-Phospho-D-ribosylaminoformimino)-1-(5-phosphoribosyl)-imidazole-4-carboxamide. Phosphoribosyl-AMP + H2O <=> 5-(5-Phospho-D-ribosylaminoformimino)-1-(5-phosphoribosyl)-imidazole-4-carboxamide (R04037, EC 3.5.4.19). Catalysed by phosphoribosyl-AMP cyclohydrolase: AXF15_05065.
4) 5-(5-Phospho-D-ribosylaminoformimino)-1-(5-phosphoribosyl)-imidazole-4-carboxamide <=> N-(5'-Phospho-D-1'-ribulosylformimino)-5-amino-1-(5''-phospho-D-ribosyl)-4-imidazolecarboxamide (R04640, EC 5.3.1.16). Catalysed by phosphoribosylformimino-5-aminoimidazole carboxamide ribotide isomerase: AXF15_12665.
5) N-(5'-Phospho-D-1'-ribulosylformimino)-5-amino-1-(5''-phospho-D-ribosyl)-4-imidazolecarboxamide <=> D-erythro-1-(Imidazol-4-yl)glycerol 3-phosphate. N-(5'-Phospho-D-1'-ribulosylformimino)-5-amino-1-(5''-phospho-D-ribosyl)-4-imidazolecarboxamide + L-Glutamine <=> D-erythro-1-(Imidazol-4-yl)glycerol 3-phosphate + 1-(5'-Phosphoribosyl)-5-amino-4-imidazolecarboxamide + L-Glutamate (R04558, EC 4.3.2.10). Catalysed by imidazole glycerol-phosphate synthase subunit HisF: AXF15_10570; imidazole glycerol-phosphate synthase subunit HisH: AXF15_10575.
6) D-erythro-1-(Imidazol-4-yl)glycerol 3-phosphate <=> 3-(Imidazol-4-yl)-2-oxopropyl phosphate. D-erythro-1-(Imidazol-4-yl)glycerol 3-phosphate <=> 3-(Imidazol-4-yl)-2-oxopropyl phosphate + H2O (R03457, EC 4.2.1.19). Catalysed by imidazoleglycerol-phosphate dehydratase: AXF15_12675.
7) 3-(Imidazol-4-yl)-2-oxopropyl phosphate <=> L-Histidinol phosphate. L-Histidinol phosphate + 2-Oxoglutarate <=> 3-(Imidazol-4-yl)-2-oxopropyl phosphate + L-Glutamate (R03243, EC 2.6.1.9). Catalysed by histidinol-phosphate aminotransferase: AXF15_12970.
8) L-Histidinol phosphate <=> L-Histidinol. Reaction R03013. No gene is listed for this step.
9) L-Histidinol <=> L-Histidinal. Reaction R03012. No gene is listed for this step.
10) L-Histidinal <=> L-Histidine. Reaction R01163. No gene is listed for this step.

Thiamine biosynthesis, prokaryotes, AIR (+ DXP/tyrosine) => TMP/TPP (module M00127, partly present):
1) Sulfur-carrier protein <=> Adenylyl-[sulfur-carrier protein]. Sulfur-carrier protein + ATP <=> Adenylyl-[sulfur-carrier protein] + Diphosphate (R07459, EC 2.7.7.73). Catalysed by sulfur carrier protein ThiS adenylyltransferase: AXF15_10050.
2) Adenylyl-[sulfur-carrier protein] <=> Thiocarboxy-[sulfur-carrier protein]. Reaction R07461. No gene is listed for this step.
3) New starting compound: L-Tyrosine <=> Iminoglycine. L-Tyrosine + S-Adenosyl-L-methionine + Reduced acceptor <=> Iminoglycine + 4-Cresol + 5'-Deoxyadenosine + L-Methionine + Acceptor (R10246, EC 4.1.99.19). Catalysed by 2-iminoacetate synthase: thiH (AXF15_03270), AXF15_10055.
4) 1-Deoxy-D-xylulose 5-phosphate + Iminoglycine + Thiocarboxy-[sulfur-carrier protein] <=> 2-[(2R,5Z)-2-Carboxy-4-methylthiazol-5(2H)-ylidene]ethyl phosphate. 1-Deoxy-D-xylulose 5-phosphate + Iminoglycine + Thiocarboxy-[sulfur-carrier protein] <=> 2-[(2R,5Z)-2-Carboxy-4-methylthiazol-5(2H)-ylidene]ethyl phosphate + Sulfur-carrier protein + 2 H2O (R10247, EC 2.8.1.10). Catalysed by thiazole synthase: AXF15_10060.
5) 2-[(2R,5Z)-2-Carboxy-4-methylthiazol-5(2H)-ylidene]ethyl phosphate <=> 2-(2-Carboxy-4-methylthiazol-5-yl)ethyl phosphate. Reaction R09977. No gene is listed for this step.
6) New starting compound: Aminoimidazole ribotide <=> 4-Amino-2-methyl-5-(phosphooxymethyl)pyrimidine. Aminoimidazole ribotide + S-Adenosyl-L-methionine <=> 4-Amino-2-methyl-5-(phosphooxymethyl)pyrimidine + 5'-Deoxyadenosine + L-Methionine + Formate + CO (R03472, EC 4.1.99.17). Catalysed by phosphomethylpyrimidine synthase: AXF15_12955.
7) 4-Amino-2-methyl-5-(phosphooxymethyl)pyrimidine <=> 4-Amino-5-hydroxymethyl-2-methylpyrimidine diphosphate. Reaction R04509 (AXF15_07025), as in step 3 of module M00899.
8) 4-Amino-5-hydroxymethyl-2-methylpyrimidine diphosphate + 2-(2-Carboxy-4-methylthiazol-5-yl)ethyl phosphate <=> Thiamin monophosphate. 4-Amino-5-hydroxymethyl-2-methylpyrimidine diphosphate + 2-(2-Carboxy-4-methylthiazol-5-yl)ethyl phosphate <=> Thiamin monophosphate + Diphosphate + CO2 (R10712, EC 2.5.1.3). Catalysed by thiamine-phosphate pyrophosphorylase: AXF15_10045.
9) Thiamin monophosphate <=> Thiamin diphosphate. Reaction R00617. No gene is listed for this step.

De novo pyrimidine biosynthesis, glutamine (+ PRPP) => UMP (module M00051, partly present):
1) L-Glutamine <=> Carbamoyl phosphate. 2 ATP + L-Glutamine + HCO3- + H2O <=> 2 ADP + Orthophosphate + L-Glutamate + Carbamoyl phosphate (R00575, EC 6.3.5.5). Catalysed by carbamoyl-phosphate synthase large subunit: carB (AXF15_03875); carbamoyl-phosphate synthase small subunit: AXF15_00545.
2) Carbamoyl phosphate <=> N-Carbamoyl-L-aspartate. Carbamoyl phosphate + L-Aspartate <=> Orthophosphate + N-Carbamoyl-L-aspartate (R01397, EC 2.1.3.2). Catalysed by aspartate carbamoyltransferase catalytic subunit: AXF15_05040.
3) N-Carbamoyl-L-aspartate <=> (S)-Dihydroorotate. (S)-Dihydroorotate + H2O <=> N-Carbamoyl-L-aspartate (R01993, EC 3.5.2.3). Catalysed by dihydroorotase: AXF15_05045, AXF15_09175.
4) (S)-Dihydroorotate <=> Orotate. (S)-Dihydroorotate + NAD+ <=> Orotate + H+ + NADH (R01869, EC 1.3.1.14). Catalysed by dihydroorotate dehydrogenase electron transfer subunit: AXF15_02935; dihydroorotate dehydrogenase (NAD+) catalytic subunit: AXF15_02940.
5) Orotate + 5-Phospho-alpha-D-ribose 1-diphosphate <=> Orotidine 5'-phosphate. Orotidine 5'-phosphate + Diphosphate <=> Orotate + 5-Phospho-alpha-D-ribose 1-diphosphate (R01870, EC 2.4.2.10). Catalysed by orotate phosphoribosyltransferase: AXF15_05330.
6) Orotidine 5'-phosphate <=> UMP. Orotidine 5'-phosphate <=> UMP + CO2 (R00965, EC 4.1.1.23). Catalysed by orotidine-5'-phosphate decarboxylase: AXF15_13060.

Pyrimidine deoxyribonucleotide biosynthesis, UDP => dTTP (module M00938, partly present):
1) UDP <=> dUDP. Reaction R02018 (AXF15_04420), as in step 7 of module M00053.
2) dUDP <=> dUTP. Reaction R02331 (AXF15_03720), as in step 8 of module M00053.
3) dUTP <=> dUMP. dUTP + H2O <=> dUMP + Diphosphate (R02100, EC 3.6.1.23). Catalysed by dUTP diphosphatase: AXF15_05740.
4) dUMP <=> dTMP. 5,10-Methylenetetrahydrofolate + dUMP + NADPH + H+ <=> Tetrahydrofolate + dTMP + NADP+ (R06613, EC 2.1.1.148). Catalysed by thymidylate synthase (FAD): AXF15_11460.
5) dTMP <=> dTDP. ATP + dTMP <=> ADP + dTDP (R02094, EC 2.7.4.9). Catalysed by dTMP kinase: AXF15_05185.
6) dTDP <=> dTTP. ATP + dTDP <=> ADP + dTTP (R02093, EC 2.7.4.6). Catalysed by nucleoside-diphosphate kinase: AXF15_03720.

Cobalamin biosynthesis, aerobic, uroporphyrinogen III => precorrin 2 => cobyrinate a,c-diamide (module M00925, partly present):
1) Uroporphyrinogen III <=> Precorrin 2. Reaction R03194 (AXF15_11590), as in step 1 of module M00924.
2) Precorrin 2 <=> Precorrin 3A. S-Adenosyl-L-methionine + Precorrin 2 <=> S-Adenosyl-L-homocysteine + Precorrin 3A + H+ (R03948, EC 2.1.1.130). Catalysed by precorrin-2/cobalt-factor-2 C20-methyltransferase: AXF15_12575.
3) Precorrin 3A <=> Precorrin 3B. Reaction R05217. No gene is listed for this step.
4) Precorrin 3B <=> Precorrin 4. S-Adenosyl-L-methionine + Precorrin 3B <=> S-Adenosyl-L-homocysteine + Precorrin 4 (R05180, EC 2.1.1.131). Catalysed by precorrin-3B C17-methyltransferase / cobalt-factor III methyltransferase: AXF15_12550.
5) Precorrin 4 <=> Precorrin 5. Reaction R05181. No gene is listed for this step.
6) Precorrin 5 <=> Precorrin 6X. Reaction R05219. No gene is listed for this step.
7) Precorrin 6X <=> Precorrin 6Y. Reaction R05150. No gene is listed for this step.
8) Precorrin 6Y <=> Precorrin 8X. 2 S-Adenosyl-L-methionine + Precorrin 6Y <=> 2 S-Adenosyl-L-homocysteine + Precorrin 8X + CO2 (R05149, EC 2.1.1.132). Catalysed by precorrin-6B C5,15-methyltransferase / cobalt-precorrin-6B C5,C15-methyltransferase: AXF15_12560.
9) Precorrin 8X <=> Hydrogenobyrinate (R05177, EC 5.4.99.61). Catalysed by precorrin-8X/cobalt-precorrin-8 methylmutase: AXF15_09815.
10) Hydrogenobyrinate <=> Hydrogenobyrinate a,c diamide. Hydrogenobyrinate + 2 L-Glutamine + 2 ATP + 2 H2O <=> Hydrogenobyrinate a,c diamide + 2 Orthophosphate + 2 L-Glutamate + 2 ADP (R05224, EC 6.3.5.9). Catalysed by cobyrinic acid a,c-diamide synthase: AXF15_07395, AXF15_12570.
11) Hydrogenobyrinate a,c diamide <=> Cob(II)yrinate a,c diamide. Reaction R05227. No gene is listed for this step.

Menaquinone biosynthesis, futalosine pathway (module M00930, partly present):
1) Chorismate <=> 3-[(1-Carboxyvinyl)oxy]benzoate. Chorismate <=> 3-[(1-Carboxyvinyl)oxy]benzoate + H2O (R10666, EC 4.2.1.151). Catalysed by chorismate dehydratase: AXF15_09645.
2) 3-[(1-Carboxyvinyl)oxy]benzoate <=> 6-Amino-6-deoxyfutalosine. S-Adenosyl-L-methionine + 3-[(1-Carboxyvinyl)oxy]benzoate + H2O <=> 6-Amino-6-deoxyfutalosine + L-Methionine + HCO3- (R10667, EC 2.5.1.120). Catalysed by aminodeoxyfutalosine synthase: AXF15_03590.
3) 6-Amino-6-deoxyfutalosine <=> Futalosine. Reaction R10695. No gene is listed for this step.
4) Futalosine <=> Dehypoxanthine futalosine. Futalosine + H2O <=> Dehypoxanthine futalosine + Hypoxanthine (R08587, EC 3.2.2.26). Catalysed by futalosine hydrolase: AXF15_03675.
5) Dehypoxanthine futalosine <=> Cyclic dehypoxanthine futalosine. Dehypoxanthine futalosine + S-Adenosyl-L-methionine <=> Cyclic dehypoxanthine futalosine + 5'-Deoxyadenosine + L-Methionine (R08588, EC 1.21.98.1). Catalysed by cyclic dehypoxanthinyl futalosine synthase: AXF15_12845.
6) Cyclic dehypoxanthine futalosine <=> 1,4-Dihydroxy-6-naphthoate. Cyclic dehypoxanthine futalosine <=> 1,4-Dihydroxy-6-naphthoate + Glycerone (R08589, EC 4.1.99.29). Catalysed by 5,8-dihydroxy-2-naphthoate synthase: AXF15_03680.

Pantothenate biosynthesis, valine/L-aspartate => pantothenate (module M00119, partly present):
1) L-Valine <=> 3-Methyl-2-oxobutanoic acid. Reaction R01214 (AXF15_09075, AXF15_11915), as in step 5 of module M00019.
2) 3-Methyl-2-oxobutanoic acid <=> 2-Dehydropantoate. 5,10-Methylenetetrahydrofolate + 3-Methyl-2-oxobutanoic acid + H2O <=> Tetrahydrofolate + 2-Dehydropantoate (R01226, EC 2.1.2.11). Catalysed by 3-methyl-2-oxobutanoate hydroxymethyltransferase: AXF15_04690, AXF15_12135.
3) 2-Dehydropantoate <=> (R)-Pantoate. Reaction R02472. No gene is listed for this step.
4) New starting compound: L-Aspartate <=> beta-Alanine. L-Aspartate <=> beta-Alanine + CO2 (R00489, EC 4.1.1.11). Catalysed by aspartate 1-decarboxylase: AXF15_12140.
5) (R)-Pantoate + beta-Alanine <=> Pantothenate. ATP + (R)-Pantoate + beta-Alanine <=> AMP + Diphosphate + Pantothenate (R02473, EC 6.3.2.1). Catalysed by pantoate--beta-alanine ligase: AXF15_12145.

Fatty acid biosynthesis, initiation (module M00082, partly present):
1) Acetyl-CoA <=> Malonyl-CoA. ATP + Acetyl-CoA + HCO3- <=> ADP + Orthophosphate + Malonyl-CoA (R00742, EC 6.4.1.2). Catalysed by acetyl-CoA carboxylase carboxyl transferase subunit alpha: AXF15_05505.
2) Malonyl-CoA <=> Malonyl-[acyl-carrier protein]. Malonyl-CoA + Acyl-carrier protein <=> CoA + Malonyl-[acyl-carrier protein] (R01626, EC 2.3.1.39). Catalysed by [acyl-carrier-protein] S-malonyltransferase: AXF15_00155.
3) From the substrate of step 1: Acetyl-CoA <=> Acetyl-[acyl-carrier protein]. Reaction R01624. No gene is listed for this step.
4) Acetyl-[acyl-carrier protein] + Malonyl-[acyl-carrier protein] <=> Acetoacetyl-[acp]. Reaction R04355 (AXF15_06230, AXF15_06240, AXF15_06360, AXF15_08785), as in step 1 of module M00083.
* Alternative to steps 3-4: Acetyl-CoA + Malonyl-[acyl-carrier protein] <=> Acetoacetyl-[acp]. Acetyl-CoA + Malonyl-[acyl-carrier protein] <=> Acetoacetyl-[acp] + CoA + CO2 (R10707, EC 2.3.1.180). Catalysed by 3-oxoacyl-[acyl-carrier-protein] synthase III: AXF15_06345.

Molybdenum cofactor biosynthesis, GTP => molybdenum cofactor (module M00880, partly present):
1) GTP <=> (8S)-3',8-Cyclo-7,8-dihydroguanosine 5'-triphosphate. GTP + S-Adenosyl-L-methionine + Reduced acceptor <=> (8S)-3',8-Cyclo-7,8-dihydroguanosine 5'-triphosphate + 5'-Deoxyadenosine + L-Methionine + Acceptor (R09394, EC 4.1.99.22). Catalysed by GTP 3',8-cyclase: AXF15_09610.
2) (8S)-3',8-Cyclo-7,8-dihydroguanosine 5'-triphosphate <=> Precursor Z. (8S)-3',8-Cyclo-7,8-dihydroguanosine 5'-triphosphate + H2O <=> Precursor Z + Diphosphate (R11372, EC 4.6.1.17). Catalysed by cyclic pyranopterin monophosphate synthase: AXF15_12255.
3) Precursor Z <=> Molybdopterin. Precursor Z + 2 Thiocarboxy-[sulfur-carrier protein] <=> Molybdopterin + 2 Sulfur-carrier protein (R09395, EC 2.8.1.12). Catalysed by molybdopterin synthase catalytic subunit: AXF15_06615.
4) Molybdopterin <=> Adenylated molybdopterin. ATP + Molybdopterin <=> Diphosphate + Adenylated molybdopterin (R09726, EC 2.7.7.75). Catalysed by molybdopterin adenylyltransferase: AXF15_04020.
5) Adenylated molybdopterin <=> Molybdoenzyme molybdenum cofactor. Reaction R09735. No gene is listed for this step.

Adenine ribonucleotide degradation, AMP => Urate (module M00958, partly present):
1) AMP <=> IMP. Reaction R00181. No gene is listed for this step.
2) IMP <=> Inosine. IMP + H2O <=> Inosine + Orthophosphate (R01126, EC 3.1.3.5). Catalysed by 5'/3'-nucleotidase: AXF15_05175; 5'-nucleotidase / UDP-sugar diphosphatase: AXF15_09465.
3) From the substrate of step 1: AMP <=> Adenosine. AMP + H2O <=> Adenosine + Orthophosphate (R00183, EC 3.1.3.5). Catalysed by 5'/3'-nucleotidase: AXF15_05175; 5'-nucleotidase / UDP-sugar diphosphatase: AXF15_09465.
4) Adenosine <=> Inosine. Adenosine + H2O <=> Inosine + Ammonia (R01560, EC 3.5.4.4). Catalysed by purine-nucleoside/S-methyl-5'-thioadenosine phosphorylase / adenosine deaminase: AXF15_04480.
5) Inosine <=> Hypoxanthine. Inosine + Orthophosphate <=> Hypoxanthine + alpha-D-Ribose 1-phosphate (R01863, EC 2.4.2.1). Catalysed by purine-nucleoside/S-methyl-5'-thioadenosine phosphorylase / adenosine deaminase: AXF15_04480.
6) Hypoxanthine <=> Xanthine. Reaction R01768 or R01769. No gene is listed for this step.
7) Xanthine <=> Urate. Reaction R02103 or R02107. No gene is listed for this step.

Pyrimidine ribonucleotide biosynthesis, UMP => UDP/UTP,CDP/CTP (module M00052, partly present):
1) UMP <=> UDP. ATP + UMP <=> ADP + UDP (R00158, EC 2.7.4.22). Catalysed by uridylate kinase: AXF15_11145.
2) UDP <=> UTP. ATP + UDP <=> ADP + UTP (R00156, EC 2.7.4.6). Catalysed by nucleoside-diphosphate kinase: AXF15_03720.
3) UTP <=> CTP. Reaction R00571 or R00573. No gene is listed for this step.
4) CTP <=> CDP. ATP + CDP <=> ADP + CTP (R00570, EC 2.7.4.6). Catalysed by nucleoside-diphosphate kinase: AXF15_03720.

C1-unit interconversion, prokaryotes (module M00140, partly present):
1) Tetrahydrofolate <=> 5,10-Methylenetetrahydrofolate. 5,10-Methylenetetrahydrofolate + Glycine + H2O <=> Tetrahydrofolate + L-Serine (R00945, EC 2.1.2.1). Catalysed by glycine hydroxymethyltransferase: glyA (AXF15_06365).
2) 5,10-Methylenetetrahydrofolate <=> 5,10-Methenyltetrahydrofolate. 5,10-Methylenetetrahydrofolate + NADP+ <=> 5,10-Methenyltetrahydrofolate + NADPH (R01220, EC 1.5.1.5). Catalysed by methylenetetrahydrofolate dehydrogenase (NADP+) / methenyltetrahydrofolate cyclohydrolase: AXF15_03560, AXF15_04725.
3) 5,10-Methenyltetrahydrofolate <=> 10-Formyltetrahydrofolate. 5,10-Methenyltetrahydrofolate + H2O <=> 10-Formyltetrahydrofolate + H+ (R01655, EC 3.5.4.9). Catalysed by methylenetetrahydrofolate dehydrogenase (NADP+) / methenyltetrahydrofolate cyclohydrolase: AXF15_03560, AXF15_04725.
4) 10-Formyltetrahydrofolate <=> Tetrahydrofolate. Reaction R00943. No gene is listed for this step.

Isoleucine biosynthesis, pyruvate => 2-oxobutanoate (module M00535, partly present):
1) Pyruvate <=> (R)-2-Methylmalate. Reaction R07399. No gene is listed for this step.
2) (R)-2-Methylmalate <=> 2-Methylmaleate. (R)-2-Methylmalate <=> 2-Methylmaleate + H2O (R03896, EC 4.2.1.35). Catalysed by 3-isopropylmalate/(R)-2-methylmalate dehydratase large subunit: AXF15_11875; 3-isopropylmalate/(R)-2-methylmalate dehydratase small subunit: leuD.
3) 2-Methylmaleate <=> D-erythro-3-Methylmalate. 2-Methylmaleate + H2O <=> D-erythro-3-Methylmalate (R03898, EC 4.2.1.35). Catalysed by 3-isopropylmalate/(R)-2-methylmalate dehydratase large subunit: AXF15_11875; 3-isopropylmalate/(R)-2-methylmalate dehydratase small subunit: leuD.
4) D-erythro-3-Methylmalate <=> 2-Oxobutanoate. 2-Oxobutanoate + CO2 + NADH + H+ <=> D-erythro-3-Methylmalate + NAD+ (R00994, EC 1.1.1.85). Catalysed by 3-isopropylmalate dehydrogenase: AXF15_11865.

Glycogen biosynthesis, glucose-1P => glycogen/starch (module M00854, partly present):
1) D-Glucose 1-phosphate <=> UDP-glucose. Reaction R00289 (AXF15_02100, AXF15_06890), as in step 3 of module M00549.
2) UDP-glucose <=> Amylose. Reaction R00292. No gene is listed for this step.
3) From the substrate of step 1: D-Glucose 1-phosphate <=> ADP-glucose. Reaction R00948. No gene is listed for this step.
4) ADP-glucose <=> Amylose. ADP-glucose + Amylose <=> ADP + Amylose (R02421, EC 2.4.1.21). Catalysed by starch synthase: AXF15_09770.
5) Amylose <=> Starch (R02110, EC 2.4.1.18). Catalysed by 1,4-alpha-glucan branching enzyme: AXF15_04360, AXF15_04860.

Methionine degradation (module M00035, partly present):
1) L-Methionine <=> S-Adenosyl-L-methionine. Orthophosphate + Diphosphate + S-Adenosyl-L-methionine <=> ATP + L-Methionine + H2O (R00177, EC 2.5.1.6). Catalysed by S-adenosylmethionine synthetase: AXF15_12285.
2) S-Adenosyl-L-methionine <=> S-Adenosyl-L-homocysteine. Reaction R04858. No gene is listed for this step.
3) S-Adenosyl-L-homocysteine <=> L-Homocysteine. S-Adenosyl-L-homocysteine + H2O <=> Adenosine + L-Homocysteine (R00192, EC 3.13.2.1). Catalysed by adenosylhomocysteinase: AXF15_12290.
4) L-Serine + L-Homocysteine <=> L-Cystathionine. Reaction R01290. No gene is listed for this step.

Polyamine biosynthesis, arginine => agmatine => putrescine => spermidine (module M00133, partly present):
1) L-Arginine <=> Agmatine. L-Arginine <=> Agmatine + CO2 (R00566, EC 4.1.1.19). Catalysed by arginine decarboxylase: AXF15_12040.
2) Agmatine <=> Putrescine. Agmatine + H2O <=> Putrescine + Urea (R01157, EC 3.5.3.11). Catalysed by agmatinase: AXF15_00170, AXF15_05255.
3) New starting compound: S-Adenosyl-L-methionine <=> S-Adenosylmethioninamine. Reaction R00178. No gene is listed for this step.
4) S-Adenosylmethioninamine + Putrescine <=> Spermidine. Reaction R01920. No gene is listed for this step.

Glycogen degradation, glycogen => glucose-6P (module M00855, partly present):
1) Starch <=> D-Glucose 1-phosphate. Starch + Orthophosphate <=> Amylose + D-Glucose 1-phosphate (R02111, EC 2.4.1.1). Catalysed by glycogen phosphorylase: AXF15_05735, AXF15_11960; 4-alpha-glucanotransferase: AXF15_04865.
2) D-Glucose 1-phosphate <=> D-Glucose 6-phosphate (R08639, EC 5.4.2.2). Catalysed by phosphoglucomutase: AXF15_01430.

Guanine ribonucleotide degradation, GMP => Urate (module M00959, partly present):
1) GMP <=> Guanosine. GMP + H2O <=> Guanosine + Orthophosphate (R01227, EC 3.1.3.5). Catalysed by 5'/3'-nucleotidase: AXF15_05175; 5'-nucleotidase / UDP-sugar diphosphatase: AXF15_09465.
2) Guanosine <=> Guanine. Guanosine + Orthophosphate <=> Guanine + alpha-D-Ribose 1-phosphate (R02147, EC 2.4.2.1). Catalysed by purine-nucleoside/S-methyl-5'-thioadenosine phosphorylase / adenosine deaminase: AXF15_04480.
3) Guanine <=> Xanthine. Reaction R01676. No gene is listed for this step.
4) Xanthine <=> Urate. Reaction R02103 or R02107. No gene is listed for this step.

GDP-DDmanHep biosynthesis, sedoheptulose-7P => GDP-DDmanHep (module M01028, partly present):
1) Sedoheptulose 7-phosphate <=> D-glycero-alpha-D-manno-Heptose 7-phosphate (R09769, EC 5.3.1.28). Catalysed by D-sedoheptulose 7-phosphate isomerase: AXF15_04545.
2) D-glycero-alpha-D-manno-Heptose 7-phosphate <=> D-glycero-alpha-D-manno-Heptose 1,7-bisphosphate. Reaction R09770. No gene is listed for this step.
3) D-glycero-alpha-D-manno-Heptose 1,7-bisphosphate <=> D-glycero-alpha-D-manno-Heptose 1-phosphate. D-glycero-alpha-D-manno-Heptose 1,7-bisphosphate + H2O <=> D-glycero-alpha-D-manno-Heptose 1-phosphate + Orthophosphate (R09771, EC 3.1.3.83). Catalysed by D-glycero-D-manno-heptose 1,7-bisphosphate phosphatase: AXF15_12760.
4) D-glycero-alpha-D-manno-Heptose 1-phosphate <=> GDP-D-glycero-alpha-D-manno-heptose. Reaction R09772. No gene is listed for this step.

Further reactions:
* Acetaldehyde <=> Acetyl-CoA. Acetaldehyde + CoA + NAD+ <=> Acetyl-CoA + NADH + H+ (R00228, EC 1.2.1.10). Catalysed by acetaldehyde dehydrogenase / alcohol dehydrogenase: AXF15_07760.
* 2-Oxoglutarate <=> L-Glutamate. L-Glutamate + NADP+ + H2O <=> 2-Oxoglutarate + Ammonia + NADPH + H+ (R00248, EC 1.4.1.13, 1.4.1.4). Catalysed by glutamate dehydrogenase (NADP+): AXF15_06965; glutamate synthase (NADPH) small chain: AXF15_03435.
* 5'-Methylthioadenosine <=> S-Methyl-5-thio-D-ribose 1-phosphate. 5'-Methylthioadenosine + Orthophosphate <=> Adenine + S-Methyl-5-thio-D-ribose 1-phosphate (R01402, EC 2.4.2.28). Catalysed by purine-nucleoside/S-methyl-5'-thioadenosine phosphorylase / adenosine deaminase: AXF15_04480.
* S-Methyl-5-thio-D-ribose 1-phosphate <=> S-Methyl-5-thio-D-ribulose 1-phosphate (R04420, EC 5.3.1.23). Catalysed by methylthioribose-1-phosphate isomerase: mtnA (AXF15_09065).
* trans-Anhydromevalonate 5-phosphate <=> Isopentenyl phosphate. trans-Anhydromevalonate 5-phosphate <=> Isopentenyl phosphate + CO2 (R12895, EC 4.1.1.126). Catalysed by flavin prenyltransferase: AXF15_10530.
